One subsystem of lane122s000534_megahit (franciscozorrilla/soil_auxo), a genome-scale metabolic model of an organism or community that the file does not name: 7 reactions and 6 genes.
The model file names no subsystems; reactions are grouped by the subsystem or pathway that their identifiers have in BiGG, VMH, KEGG or MetaCyc, so a group may be only a fragment of its pathway.

1. 5 formethyltetrahydrofolate cyclo ligase, EC 6.3.3.2
   5-Formyltetrahydrofolate + ATP -> ADP + 5,10-Methenyltetrahydrofolate + Phosphate  (cytosol)
   Genes: k141_39_flag_1_multi_288_0000_len_258057_221

2. Glycolaldehyde dehydrogenase, EC 1.2.1.21
   Glycolaldehyde + H2O + NAD+ -> Glycolate + 2 H+ + NADH  (cytosol)
   Genes: k141_35_flag_0_multi_262_9760_len_131185_118 or k141_42_flag_0_multi_282_5735_len_390451_147

3. 2-amino-4-hydroxy-6-hydroxymethyldihydropteridine diphosphokinase
   2 Amino 4 hydroxy 6 hydroxymethyl 7 8 dihydropteridine + ATP -> 2 Amino 4 hydroxy 6 hydroxymethyl 7 8 dihydropteridine diphosphate + AMP + H+  (cytosol)

4. Dihydropteroate synthase, EC 2.5.1.15
   2 Amino 4 hydroxy 6 hydroxymethyl 7 8 dihydropteridine diphosphate + 4-Aminobenzoate -> Dihydropteroate + Diphosphate  (cytosol)
   Genes: k141_37_flag_1_multi_297_0000_len_35654_11

5. Formyltetrahydrofolate deformylase, EC 3.5.1.10
   10-Formyltetrahydrofolate + H2O -> Formate + H+ + 5,6,7,8-Tetrahydrofolate  (cytosol)
   Genes: k141_41_flag_0_multi_295_9721_len_254171_53

6. Formate-tetrahydrofolate ligase, EC 6.3.4.3
   ATP + Formate + 5,6,7,8-Tetrahydrofolate -> 10-Formyltetrahydrofolate + ADP + Phosphate  (cytosol)

7. Glycine Cleavage System, EC 1.4.4.2, 1.8.1.4, 2.1.2.10
   Glycine + NAD+ + 5,6,7,8-Tetrahydrofolate -> CO2 + 5,10-Methylenetetrahydrofolate + NADH + Ammonium  (cytosol)
   Genes: k141_25_flag_1_multi_313_9178_len_392467_69

Genes: k141_37_flag_1_multi_297_0000_len_35654_11, k141_39_flag_1_multi_288_0000_len_258057_221, k141_41_flag_0_multi_295_9721_len_254171_53, k141_35_flag_0_multi_262_9760_len_131185_118, k141_42_flag_0_multi_282_5735_len_390451_147, k141_25_flag_1_multi_313_9178_len_392467_69

Subsystem: Folate Metabolism